One subsystem of KBase model GCF_000747315.1, a genome-scale metabolic model of Corynebacterium ureicelerivorans: 6 reactions and 7 genes.
The model file names no subsystems; reactions are grouped by the subsystem or pathway that their identifiers have in BiGG, VMH, KEGG or MetaCyc, so a group may be only a fragment of its pathway.

reaction | equation | compartment | EC | gene rule | PMID
succinate dehyrdogenase | FADH2 + Ubiquinone-8 => FAD + H+ + Ubiquinol-8 | cytosol | - | CUREI_RS00900 and CUREI_RS00905 | -
quinone reductase | NADH + H+ + 2-Demethylmenaquinone 8 => NAD + 2-Demethylmenaquinol 8 | cytosol | 1.6.5.2, 1.6.5.3 | CUREI_RS05860 | -
lactate oxidation | L-Lactate + Ubiquinone-8 => Pyruvate + Ubiquinol-8 | cytosol | 1.1.2.3 | CUREI_RS04735 | -
NADH dehydrogenase (menaquinone-8 & 0 protons) | NADH + H+ + Menaquinone 8 => NAD + Menaquinol 8 | cytosol | 1.6.5.3 | CUREI_RS05860 | -
cytochrome oxidase bd (menaquinol-8: 2 protons) | 0.5 O2 [cytosol] + 2 H+ [cytosol] + Menaquinol 8 [cytosol] => H2O [cytosol] + 2 H+ [extracellular space] + Menaquinone 8 [cytosol] | several | - | CUREI_RS07850 or CUREI_RS07855 or CUREI_RS00895 | -
L-Lactate dehydrogenase (menaquinone) | L-Lactate + Menaquinone 8 => Pyruvate + Menaquinol 8 | cytosol | 1.1.2.3 | CUREI_RS04735 | -

Subsystem: Oxidative Phosphorylation